4 hydroxyphenylacetate catabolism in Flaviflexus massiliensis SIT4
Subsystem of EMBL GEMs Flaviflexus massiliensis SIT4, a genome-scale metabolic model of Flaviflexus massiliensis SIT4. It holds 8 reactions and 3 genes.
The model file names no subsystems; reactions are grouped by the subsystem or pathway that their identifiers have in BiGG, VMH, KEGG or MetaCyc, so a group may be only a fragment of its pathway.

1. 4 hydroxyphenylacetate 3 monooxygenase FADH2, EC 1.14.14.9
   FADH2 + O2 + 4-Hydroxyphenylacetate → FAD + H2O + 3-4-Dihydroxyphenylacetate  (cytosol)
   Genes: WP_054952062.1

2. 3 4 dihydroxyphenylacetate 2 3 dioxygenase, EC 1.13.11.15
   O2 + 3-4-Dihydroxyphenylacetate → H+ + 2-Hydroxy-5-carboxymethylmuconate-Semialdehyde  (cytosol)

3. 4 carboxy 2 hydroxymuconate 6 semialdehyde dehydrogenase, EC 1.2.1.60
   H2O + NAD+ + 2-Hydroxy-5-carboxymethylmuconate-Semialdehyde → 2 H+ + NADH + 5-Carboxymethyl-2-hydroxymuconate  (cytosol)
   Genes: WP_054952337.1

4. 5 carboxymethyl 2 hydroxymuconate delta isomerase, EC 5.3.3.10
   5-Carboxymethyl-2-hydroxymuconate → 5-Carboxy-2-oxohept-3-enedioate  (cytosol)

5. 5 carboxy 2 oxohept 3 enedioate decarboxylation
   H+ + 5-Carboxy-2-oxohept-3-enedioate → CO2 + 2-Hydroxyhepta-2-4-dienedioate  (cytosol)
   Genes: WP_054952203.1

6. 2hh24dd hydratase
   H2O + 2-Hydroxyhepta-2-4-dienedioate → 4-Hydroxy-2-ketopimelate  (cytosol)

7. 4h2kpi Lyase, EC 4.1.2.52
   4-Hydroxy-2-ketopimelate → Pyruvate + Succinic semialdehyde  (cytosol)

8. 4 hydroxyphenylacetate 3 monooxygenase nadh, EC 1.14.14.9
   H+ + NADH + O2 + 4-Hydroxyphenylacetate → H2O + NAD+ + 3-4-Dihydroxyphenylacetate  (cytosol)
   Genes: WP_054952062.1

Genes: WP_054952062.1, WP_054952337.1, WP_054952203.1